Pyruvate metabolism in Streptococcus pneumoniae GA11304
Subsystem of AGORA2 Streptococcus pneumoniae GA11304, a genome-scale metabolic model of Streptococcus pneumoniae GA11304, version 2.01. It holds 14 reactions and 16 genes.

- Acetaldehyde + CoA + NAD+ <-> Acetyl-CoA + H+ + NADH in the cytosol. acetaldehyde dehydrogenase (acetylating) (EC 1.2.1.10), no gene assigned.
- Acetyl-CoA + Carboxybiotin-carboxyl-carrier protein -> Holocarboxylase (biotin covalent bound to Lys residue of apoC) + Malonyl-CoA in the cytosol. Acetyl-CoA:carbon-dioxide ligase (ADP-forming) (EC 6.4.1.2), encoded by SPAR22_RS05730 and SPAR22_RS05735.
- Acetyl-CoA + phosphate <-> Acetyl phosphate + CoA in the cytosol. phosphotransacetylase (EC 2.3.1.8), encoded by SPAR22_RS10750.
- Acetate + ATP <-> Acetyl phosphate + ADP in the cytosol. acetate kinase (EC 2.7.2.1), encoded by SPAR22_RS13525.
- D-Glyceraldehyde + H+ + NADH <-> Glycerol + NAD+ in the cytosol. alcohol dehydrogenase (glycerol) (EC 1.1.1.1), encoded by SPAR22_RS05070 or SPAR22_RS12490.
- H2O + (S)-lactaldehyde + NAD+ -> 2 H+ + L-lactate + NADH in the cytosol. Lactaldehyde Dehydrogenase (EC 1.2.1.22), encoded by SPAR22_RS14160.
- 2 Ferricytochrome c + L-lactate -> 2 Ferrocytochrome C + 2 H+ + Pyruvate in the cytosol. L-Lactate dehydrogenase, irreversible, encoded by SPAR22_RS06535.
- CoA + Pyruvate -> Acetyl-CoA + Formate in the cytosol. pyruvate formate lyase (EC 2.3.1.54), encoded by (SPAR22_RS05890 or SPAR22_RS04905) or (SPAR22_RS04875 or SPAR22_RS13150).
- H+ + O2 + phosphate + Pyruvate -> Acetyl phosphate + CO2 + Hydrogen peroxide in the cytosol. pyruvate oxidase (EC 1.2.3.3), encoded by SPAR22_RS07800.
- L-lactate + Ubiquinone-8 -> Pyruvate + Ubiquinol-8 in the cytosol. L-Lactate dehydrogenase (ubiquinone) (EC 1.1.2.3), encoded by SPAR22_RS06535.
- L-lactate + Menaquinone 8 -> Menaquinol 8 + Pyruvate in the cytosol. L-Lactate dehydrogenase (menaquinone) (EC 1.1.2.3), encoded by SPAR22_RS06535.
- H+ + Oxaloacetate + phosphate <-> CO2 + H2O + Phosphoenolpyruvate in the cytosol. phosphoenolpyruvate carboxylase, reversible (EC 4.1.1.31), encoded by SPAR22_RS10590.
- H2O + (R)-S-lactoylglutathionate(1-) -> Reduced glutathione + H+ + D-lactate in the cytosol. Hydroxyacylglutathione Hydrolase (EC 3.1.2.6), encoded by SPAR22_RS11505.
- Reduced glutathione + methylglyoxal -> (R)-S-lactoylglutathionate(1-) in the cytosol. Lactoylglutathione Lyase (EC 4.4.1.5), encoded by SPAR22_RS10155.